A KEGG organism pathway
Organism: Bifidobacterium animalis subsp. lactis CNCM I-2494 (Prokaryotes > Bacteria > Actinomycetota > Bifidobacterium)
Projected from a reference pathway through KEGG orthologs, so not all of it need apply to this organism.
Only part of this genome's gene assignments is listed here.

[Genes]
- BALAC2494_00849: Ribonuclease III [K03685; EC 3.1.26.3]
- BALAC2494_00596: Hydrolase acting on ester bonds [K13288; EC 3.1.-.-]

This pathway is Ribosome biogenesis in eukaryotes - Bifidobacterium animalis subsp. lactis CNCM I-2494.
KEGG pathway bnm03008
Class: Genetic Information Processing > Translation
